Folate biosynthesis in Lactobacillus paracasei ATCC 334
Subsystem of EMBL GEMs Lactobacillus paracasei ATCC 334, a genome-scale metabolic model of Lactobacillus paracasei ATCC 334. It holds 3 reactions.
The model file names no subsystems; reactions are grouped by the subsystem or pathway that their identifiers have in BiGG, VMH, KEGG or MetaCyc, so a group may be only a fragment of its pathway.

- Dihydroneopterin → Glycolaldehyde + 2 Amino 4 hydroxy 6 hydroxymethyl 7 8 dihydropteridine in the cytosol. Dihydroneopterin aldolase, no gene assigned.
- 4-Aminobenzoate + 2 Amino 4 hydroxy 6 hydroxymethyl 7 8 dihydropteridine → Dihydropteroate + H2O in the cytosol. Dihydropteroate synthase, no gene assigned.
- Chorismate + Ammonium → 4-amino-4-deoxychorismate + H2O in the cytosol. PABB (EC 2.6.1.85), no gene assigned.